2702.173 (emmamglass/ProbioticsAndWomensHealth): Glycerophospholipid metabolism
Organism: Gardnerella vaginalis
10 reactions and 7 genes.
The model file names no subsystems; reactions are grouped by the subsystem or pathway that their identifiers have in BiGG, VMH, KEGG or MetaCyc, so a group may be only a fragment of its pathway.
Gene identifiers with a prefix, such as tts:Ththe16_1193, appear to be sequence matches in KEGG and can belong to other species.

1. Phsophatidyl-L-serine carboxy-lyase (rxn06090_c), EC 4.1.1.65
   ps_BS + H+ <=> Phosphatidylethanolamine + CO2  (cytosol)
   Genes: tts:Ththe16_1193

2. cardiolipin synthase (rxn07267_c), EC 2.7.8.-
   2 Phosphatidylglycerol <=> Glycerol + Cardiolipin  (cytosol)
   Genes: xph:XppCFBP6546_13635

3. Cdp-Diacylglycerol:Phosphatidylglycerol 3-Phosphatidyltransferase (rxn06081_c), EC 2.7.8.-
   Phosphatidylglycerol + CDP-diacylglycerol <=> Cardiolipin + CMP + H+  (cytosol)
   Genes: gva:HMPREF0424_0802

4. Phosphatidylglycerol cholinephosphohydrolase (rxn06079_c), EC 3.1.4.3
   Phosphatidylglycerol + H2O <=> H+ + Glycerol-3-phosphate + 1,2-Diacyl-sn-glycerol  (cytosol)

5. CDPdiacylglycerol:sn-glycerol-3-phosphate 3-phosphatidyltransferase (rxn06045_c), EC 2.7.8.5
   Glycerol-3-phosphate + CDP-diacylglycerol <=> CMP + Phosphatidylglycerophosphate + H+  (cytosol)
   Genes: gva:HMPREF0424_0840 or gva:HMPREF0424_1023

6. 1.1.1.8-RXN (rxn37873_c), EC 1.1.1.94
   NAD + Glycerol-3-phosphate <=> NADH + H+ + Glycerone-phosphate  (cytosol)
   Genes: gva:HMPREF0424_1234

7. Glycerol-3-Phosphate Dehydrogenase (Nad(P)+)-(Nadp) (rxn31786_c), EC 1.1.1.94
   NADP + Glycerol-3-phosphate <=> NADPH + H+ + Glycerone-phosphate  (cytosol)
   Genes: gva:HMPREF0424_1234

8. CTP:sn-glycerol-3-phosphate cytidylyltransferase (rxn00621_c), EC 2.7.7.39
   CTP + Glycerol-3-phosphate <=> CDPglycerol + PPi  (cytosol)

9. CTP:phosphatidate cytidyltransferase (rxn06043_c), EC 2.7.7.41
   CTP + 1,2-diacyl-sn-glycerol 3-phosphate <=> PPi + CDP-diacylglycerol  (cytosol)
   Genes: gva:HMPREF0424_0805

10. CDPdiacylglycerol phosphatidylhydrolase (rxn06041_c), EC 3.6.1.26
   H2O + CDP-diacylglycerol <=> CMP + 2 H+ + 1,2-diacyl-sn-glycerol 3-phosphate  (cytosol)